2-methyladeninyl adenosylcobamide biosynthesis from adenosylcobinamide-GDP in an organism or community that the file does not name
Subsystem of 1_BLASTP (AuReMe/MeneVal), a genome-scale metabolic model of an organism or community that the file does not name. It holds 3 reactions and 5 genes.
The model file names no subsystems; reactions are grouped by the subsystem or pathway that their identifiers have in BiGG, VMH, KEGG or MetaCyc, so a group may be only a fragment of its pathway.

1. Nicotinate-nucleotide--dimethylbenzimidazole phosphoribosyltransferase (RXN-19316)
   2-methyladenine + β-nicotinate D-ribonucleotide -> 2-methyladenine ribotide phosphate + nicotinate + H+  (cytosol)
   Genes: (c2477) or (c1396) or (c1395)

2. Cobalamin [5'-phosphate] synthase (RXN-19318)
   adenosylcobinamide-GDP + 2-methyladenine ribotide phosphate -> H+ + GMP + Coα-[α-(2-methyladenin-9-yl)]-Coβ-adenosylcobamide 5'-phosphate  (cytosol)
   Genes: c2478

3. Alpha-ribazole-5'-phosphate phosphatase (RXN-19319)
   H2O + Coα-[α-(2-methyladenin-9-yl)]-Coβ-adenosylcobamide 5'-phosphate -> phosphate + Coα-[α-(2-methyladenin-7-yl)]-Coβ-adenosylcobamide  (cytosol)
   Genes: c0729